Glyoxylate and dicarboxylate metabolism in Mycobacterium rhodesiae (strain NBB3)
Subsystem of Path2Models BMID000000140245, a genome-scale metabolic model of Mycobacterium rhodesiae (strain NBB3). It holds 28 reactions and 81 genes.
The model assigns no subsystems; reactions are grouped by the KEGG pathway of their KEGG reaction, so a group may be only a fragment of its pathway. Arrows are two-way because the pipeline did not curate directions.

- H2O + cis-aconitate(3-) <=> isocitrate(3-) in the intracellular. isocitrate hydro-lyase (cis-aconitate-forming) (EC 4.2.1.3), encoded by MycrhN_0168 or MycrhN_5289.
- isocitrate(3-) <=> succinate(2-) + glyoxylate in the intracellular. isocitrate glyoxylate-lyase (succinate-forming) (EC 4.1.3.1), encoded by MycrhN_1176 or MycrhN_4982.
- H2O + acetyl-CoA(4-) + glyoxylate <=> H(+) + CoA + (S)-malate in the intracellular. acetyl-CoA:glyoxylate C-acetyltransferase (thioester-hydrolysing, carboxymethyl-forming) (EC 2.3.3.9, 4.1.3.2), encoded by MycrhN_4823 or MetaCyc_GI37_4816_MONOMER.
- H(+) + NADH(2-) + oxaloacetate <=> NAD(+) + (S)-malate in the intracellular. (S)-malate:NAD+ oxidoreductase (EC 1.1.1.299, 1.1.1.37, 1.1.1.38), encoded by MycrhN_3713.
- CoA + ATP + (S)-malate <=> (S)-malyl-CoA + ADP + phosphate in the intracellular. (S)-Malate:CoA ligase (ADP-forming) (EC 6.2.1.9), encoded by MetaCyc_GI37_3308_MONOMER.
- acetyl-CoA(4-) + glyoxylate <=> (S)-malyl-CoA in the intracellular. (3S)-3-carboxy-3-hydroxypropanoyl-CoA glyoxylate-lyase (acetyl-CoA-forming) (EC 4.1.3.24), encoded by MetaCyc_GI37_5805_MONOMER.
- H(+) + NADH(2-) + 2-hydroxy-3-oxosuccinate(2-) <=> (2R,3S)-tartrate + NAD(+) in the intracellular. meso-tartrate:NAD+ oxidoreductase (EC 1.1.1.93, 1.3.1.7), encoded by MycrhN_0818 or MetaCyc_GI37_817_MONOMER.
- H(+) + NADH(2-) + 2-hydroxy-3-oxosuccinate(2-) <=> NAD(+) + L-tartrate in the intracellular. R06180 (EC 1.1.1.93), encoded by MycrhN_0818 or MetaCyc_GI37_817_MONOMER.
- glycine + (6S)-5,6,7,8-tetrahydrofolate + NAD(+) <=> NADH(2-) + CO(2) + NH4(+) + (6R)-5,10-methylenetetrahydrofolate in the intracellular. glycine synthase (EC 1.4.4.2, 1.8.1.4, 2.1.2.10), encoded by MycrhN_4814 or MycrhN_4497 or MetaCyc_GI37_4812_MONOMER.
- H(+) + oxalate(2-) <=> CO(2) + formate in the intracellular. Oxalate carboxy-lyase (EC 4.1.1.2), encoded by MycrhN_2490.
- H2O + 10-formyltetrahydrofolate(2-) <=> H(+) + formate + (6S)-5,6,7,8-tetrahydrofolate in the intracellular. 10-Formyltetrahydrofolate amidohydrolase (EC 3.5.1.10), no gene assigned.
- (6R)-5,10-methylenetetrahydrofolate + H2O + glycine <=> L-serine + (6S)-5,6,7,8-tetrahydrofolate in the intracellular. 5,10-Methylenetetrahydrofolate:glycine hydroxymethyltransferase (EC 2.1.2.1), encoded by MycrhN_3533 or MycrhN_4497 or MetaCyc_GI37_2034_MONOMER or MetaCyc_GI37_3526_MONOMER.
- L-serine + glyoxylate <=> glycine + 3-hydroxypyruvate in the intracellular. L-Serine:glyoxylate aminotransferase (EC 2.6.1.45), encoded by MycrhN_3533.
- 3-hydroxypyruvate <=> 2-hydroxy-3-oxopropanoate in the intracellular. hydroxypyruvate aldose-ketose-isomerase (EC 5.3.1.22), encoded by MycrhN_4165 or MetaCyc_GI37_4158_MONOMER.
- H(+) + 3-hydroxypyruvate + NADPH <=> D-glycerate + NADP(+) in the intracellular. D-Glycerate:NADP+ 2-oxidoreductase (EC 1.1.1.79, 1.1.1.81, 1.1.1.92), no gene assigned.
- H(+) + 3-phospho-D-glycerate + ADP <=> D-glycerate + ATP in the intracellular. ATP:(R)-glycerate 3-phosphotransferase (EC 2.7.1.31), encoded by MycrhN_5774 or MetaCyc_GI37_5767_MONOMER.
- H(+) + L-glutamine zwitterion + ADP + phosphate <=> NH4(+) + ATP + L-glutamate in the intracellular. L-Glutamate:ammonia ligase (ADP-forming) (EC 6.3.1.2), encoded by MycrhN_2083 or MycrhN_4144 or MycrhN_4300 or MycrhN_4480 or MycrhN_4485 or MycrhN_4889 or MycrhN_5700 or MetaCyc_GI37_2080_MONOMER or MetaCyc_GI37_4137_MONOMER or MetaCyc_GI37_4293_MONOMER or MetaCyc_GI37_4473_MONOMER or MetaCyc_GI37_4474_MONOMER or MetaCyc_GI37_4478_MONOMER or MetaCyc_GI37_4882_MONOMER or MetaCyc_GI37_5693_MONOMER.
- 2 H(+) + 2 reduced ferredoxin + 2-oxoglutarate + L-glutamine zwitterion <=> 2 oxidized ferredoxin + 2 L-glutamate in the intracellular. L-glutamate:ferredoxin oxidoreductase (transaminating) (EC 1.4.7.1), encoded by MetaCyc_GI37_2077_MONOMER or MetaCyc_GI37_2078_MONOMER or MetaCyc_GI37_2489_MONOMER or MetaCyc_GI37_4570_MONOMER.
- H2O + cis-aconitate(3-) <=> citrate in the intracellular. citrate hydro-lyase (cis-aconitate-forming) (EC 4.2.1.3, 4.2.1.4), encoded by MycrhN_0168 or MycrhN_5289 or MetaCyc_GI37_168_MONOMER or MetaCyc_GI37_5282_MONOMER.
- H2O + acetyl-CoA(4-) + oxaloacetate <=> H(+) + CoA + citrate in the intracellular. acetyl-CoA:oxaloacetate C-acetyltransferase (thioester-hydrolysing) (EC 2.3.3.1, 2.3.3.3, 4.1.3.7), encoded by MycrhN_2654 or MycrhN_2658 or MycrhN_3702 or MycrhN_4092 or MycrhN_5640 or MycrhN_5812 or MetaCyc_GI37_2648_MONOMER.
- CoA + acetoacetyl-CoA(4-) <=> 2 acetyl-CoA(4-) in the intracellular. Acetyl-CoA:acetyl-CoA C-acetyltransferase (EC 2.3.1.16, 2.3.1.9), encoded by MycrhN_1482 or MycrhN_2269 or MycrhN_2285 or MycrhN_2312 or MycrhN_2616 or MycrhN_3108 or MycrhN_3317 or MycrhN_3510 or MycrhN_3850 or MycrhN_4854 or MycrhN_5191 or MycrhN_6068 or MycrhN_6080.
- succinyl-CoA(5-) <=> (R)-methylmalonyl-CoA(5-) in the intracellular. (R)-Methylmalonyl-CoA CoA-carbonylmutase (EC 5.4.99.2), encoded by MycrhN_3894 or MycrhN_3895 or MycrhN_5272 or MycrhN_5273.
- (R)-methylmalonyl-CoA(5-) <=> (S)-methylmalonyl-CoA(5-) in the intracellular. Methylmalonyl-CoA epimerase (EC 5.1.99.1), encoded by MycrhN_3849.
- H(+) + (S)-methylmalonyl-CoA(5-) + ADP + phosphate <=> ATP + bicarbonate + propionyl-CoA(4-) in the intracellular. Propanoyl-CoA:carbon-dioxide ligase (ADP-forming) (EC 6.4.1.3), encoded by MycrhN_0437.
- (2S)-ethylmalonyl-CoA <=> (S)-ethylmalonyl-CoA in the intracellular. (2S)-ethylmalonyl-CoA epimerase (EC 5.1.99.1), encoded by MycrhN_3849.
- 2 H(+) + 3-phospho-D-glycerate + 2-phosphonatoglycolate(3-) <=> D-ribulose 1,5-bisphosphate(4-) + dioxygen in the intracellular. D-Ribulose 1,5-bisphosphate oxygenase (EC 4.1.1.-, 4.1.1.39), encoded by MycrhN_4893 or MycrhN_5069 or MycrhN_5639.
- 2 H2O + dioxygen <=> 2 hydrogen peroxide in the intracellular. hydrogen-peroxide:hydrogen-peroxide oxidoreductase (EC 1.11.1.21, 1.11.1.6), encoded by MycrhN_0198 or MycrhN_1768 or MycrhN_2091 or MycrhN_2095 or MetaCyc_GI37_198_MONOMER or MetaCyc_GI37_1766_MONOMER or MetaCyc_GI37_2088_MONOMER or MetaCyc_GI37_2092_MONOMER or MetaCyc_GI37_4969_MONOMER.
- H2O + crotonoyl-CoA(4-) <=> (R)-3-hydroxybutanoyl-CoA(4-) in the intracellular. (3R)-3-Hydroxybutanoyl-CoA hydro-lyase (EC 1.1.1.36, 4.2.1.55), no gene assigned.

Genes: MycrhN_0168, MycrhN_5289, MetaCyc_GI37_168_MONOMER, MetaCyc_GI37_5282_MONOMER, MycrhN_2654, MycrhN_2658, MycrhN_3702, MycrhN_4092, MycrhN_5640, MycrhN_5812, MetaCyc_GI37_2648_MONOMER, MycrhN_3713, MycrhN_1482, MycrhN_2269, MycrhN_2285, MycrhN_2312, MycrhN_2616, MycrhN_3108, MycrhN_3317, MycrhN_3510, MycrhN_3850, MycrhN_4854, MycrhN_5191, MycrhN_6068, MycrhN_6080, MycrhN_2083, MycrhN_4144, MycrhN_4300, MycrhN_4480, MycrhN_4485, MycrhN_4889, MycrhN_5700, MetaCyc_GI37_2080_MONOMER, MetaCyc_GI37_4137_MONOMER, MetaCyc_GI37_4293_MONOMER, MetaCyc_GI37_4473_MONOMER, MetaCyc_GI37_4474_MONOMER, MetaCyc_GI37_4478_MONOMER, MetaCyc_GI37_4882_MONOMER, MetaCyc_GI37_5693_MONOMER, MycrhN_5774, MetaCyc_GI37_5767_MONOMER, MycrhN_3533, MycrhN_4497, MetaCyc_GI37_2034_MONOMER, MetaCyc_GI37_3526_MONOMER, MycrhN_3894, MycrhN_3895, MycrhN_5272, MycrhN_5273, MycrhN_3849, MycrhN_0437, MycrhN_4823, MetaCyc_GI37_4816_MONOMER, MycrhN_4165, MetaCyc_GI37_4158_MONOMER, MycrhN_1176, MycrhN_4982, MycrhN_2490, MycrhN_0818, MetaCyc_GI37_817_MONOMER, MycrhN_4814, MetaCyc_GI37_4812_MONOMER, MycrhN_0198, MycrhN_1768, MycrhN_2091, MycrhN_2095, MetaCyc_GI37_198_MONOMER, MetaCyc_GI37_1766_MONOMER, MetaCyc_GI37_2088_MONOMER, MetaCyc_GI37_2092_MONOMER, MetaCyc_GI37_4969_MONOMER, MycrhN_4893, MycrhN_5069, MycrhN_5639, MetaCyc_GI37_3308_MONOMER, MetaCyc_GI37_5805_MONOMER, MetaCyc_GI37_2077_MONOMER, MetaCyc_GI37_2078_MONOMER, MetaCyc_GI37_2489_MONOMER, MetaCyc_GI37_4570_MONOMER